One subsystem of AGORA2 Salmonella enterica subsp enterica serovar Agona str 50 E 08, a genome-scale metabolic model of Salmonella enterica subsp enterica serovar Agona str 50 E 08, version 2.01: 9 reactions and 11 genes.

1. 4 hydroxybenzoate carboxy lyase phenol forming
   4-hydroxybenzoate + H+ <-> CO2 + Phenol  (cytosol)
   Genes: SA50_RS15080

2. Aryl dialkyl phosphate hydrolase
   Aryl dialkyl phosphate + H2O <-> Dialkyl phosphate + H+ + Phenol  (cytosol)
   Genes: WP_001079739.1 or SA50_RS21375

3. 4-Nitrophenyl phosphate phosphohydrolase, EC 3.1.3.1, 3.1.3.2, 3.1.3.41
   4-nitrophenyl phosphate(2-) + H2O -> H+ + phosphate + 4-Hydroxynitrobenzene, p-Nitrophenol  (cytosol)
   Genes: WP_000217910.1 or WP_000985574.1

4. ATP:anthranilate N-adenylyltransferase
   anthranilate + ATP <-> N-Adenylylanthranilate + Diphosphate  (cytosol)
   Genes: SA50_RS13275

5. 4-aminobenzoate,NADPH:oxygen oxidoreductase (1-hydroxylating, decarboxylating)
   4-Aminobenzoate + 2 H+ + NADPH + O2 -> 4-Aminophenol + CO2 + H2O + NADP+  (cytosol)
   Genes: SA50_RS22605

6. 4-aminobenzoate,NADH:oxygen oxidoreductase (1-hydroxylating, decarboxylating)
   4-Aminobenzoate + 2 H+ + NADH + O2 -> 4-Aminophenol + CO2 + H2O + NAD+  (cytosol)
   Genes: SA50_RS22605

7. Acylamide aminohydrolase, EC 3.5.1.4
   Benzamide + H2O -> benzoate + Ammonium  (cytosol)
   Genes: SA50_RS19505

8. Dihydrophloroglucinol hydrolase
   Dihydrophloroglucinol + H2O <-> 3-Hydroxy-5-oxohexanoate + H+  (cytosol)
   Genes: SA50_RS19125 or WP_001098923.1

9. Mandelonitrile benzaldehyde-lyase
   Benzaldehyde cyanohydrin <-> Benzaldehyde + hydrogen cyanide  (cytosol)
   Genes: WP_001186148.1

Subsystem: Aminobenzoate degradation